698955.3 (emmamglass/bacterialvaginosis_interactions): Citrate cycle (TCA cycle)
Organism: Gardnerella vaginalis 55152
3 reactions and 3 genes.
The model file names no subsystems; reactions are grouped by the subsystem or pathway that their identifiers have in BiGG, VMH, KEGG or MetaCyc, so a group may be only a fragment of its pathway.
Gene identifiers with a prefix, such as gvg:HMPREF0421_20564, appear to be sequence matches in KEGG and can belong to other species.

1. Complex_II (rxn30643_c), EC 1.3.5.1
   Succinate + Q ⇌ Fumarate + QH2  (cytosol)
   Genes: gvg:HMPREF0421_20564 or gvh:HMPREF9231_0611

2. Fumarate Hydratase (rxn33856_c), EC 4.2.1.2
   L-Malate ⇌ H2O + Fumarate  (cytosol)
   Genes: ccv:CCV52592_0433

3. Acetyl-Coa:Oxaloacetate C-Acetyltransferase [(Pro-S)-Carboxymethyl-Forming, Adp-Phosphorylating] (rxn00257_c), EC 2.3.3.8
   ATP + CoA + Citrate ⇌ ADP + Phosphate + Acetyl-CoA + Oxaloacetate  (cytosol)